Oxidative Phosphorylation in an organism or community that the file does not name
Subsystem of NL_bin_2_pep (JianfengLiu1/Biohydrogen_GEMs_iMeta), a genome-scale metabolic model of an organism or community that the file does not name. It holds 15 reactions and 12 genes.
The model file names no subsystems; reactions are grouped by the subsystem or pathway that their identifiers have in BiGG, VMH, KEGG or MetaCyc, so a group may be only a fragment of its pathway.

reaction | equation | compartment | EC | gene rule | PMID
Calcium transport via ABC system | ATP [cytosol] + Calcium [extracellular space] + H2O [cytosol] => ADP [cytosol] + Calcium [cytosol] + H+ [cytosol] + Phosphate [cytosol] | several | 3.6.3.8 | NL_bin_2_GM001640 | -
Formate dehydrogenase (quinone-8) (periplasm) | Formate [periplasm] + 2 H+ [cytosol] + Ubiquinone-8 [cytosol] => CO2 [periplasm] + H+ [periplasm] + Ubiquinol-8 [cytosol] | several | - | NL_bin_2_GM002014 | -
Formate dehydrogenase (quinone-8) (periplasm) | Formate [periplasm] + 2 H+ [cytosol] + Ubiquinone-8 [cytosol] => CO2 [cytosol] + H+ [periplasm] + Ubiquinol-8 [cytosol] | several | 1.2.2.1 | NL_bin_2_GM002014 | -
Formate Dehydrogenase (menaquinone-8) (periplasm) | Formate [periplasm] + 2 H+ [cytosol] + Menaquinone 8 [cytosol] => CO2 [periplasm] + H+ [periplasm] + Menaquinol 8 [cytosol] | several | - | NL_bin_2_GM002014 | -
Formate Dehydrogenase (menaquinone-8) (periplasm) | Formate [periplasm] + 2 H+ [cytosol] + Menaquinone 8 [cytosol] => CO2 [cytosol] + H+ [periplasm] + Menaquinol 8 [cytosol] | several | 1.2.2.1 | NL_bin_2_GM002014 | -
NADPH Quinone Reductase (Menaquinone-8) | H+ + Menaquinone 8 + NADPH => Menaquinol 8 + NADP+ | cytosol | - | NL_bin_2_GM002207 | -
NAD transhydrogenase | NAD+ + NADPH => NADH + NADP+ | cytosol | 1.6.1.1, 1.6.1.2, 1.6.1.3 | NL_bin_2_GM000733 or (NL_bin_2_GM000731 and NL_bin_2_GM000733) | -
Nitrite Reductase (NADH) | 5 H+ + 3 NADH + Nitrite => 2 H2O + 3 NAD+ + Ammonium | cytosol | 1.7.1.15, 1.7.1.4 | NL_bin_2_GM001533 | -
Succinate dehyrdogenase | FADH2 + Ubiquinone-8 => FAD + Ubiquinol-8 | cytosol | - | NL_bin_2_GM000141 and NL_bin_2_GM000607 | -
Tetrathionate Dehydrogenase ubiquinone 8  periplasm | Ubiquinol-8 [cytosol] + Tetrathionate [periplasm] => 2 H+ [periplasm] + Ubiquinone-8 [cytosol] + 2 Thiosulfate [periplasm] | several | - | - | -
Thiosulfate Dehydrogenase Demethylmenaquinol 8  periplasm | 2-Demethylmenaquinol 8 [cytosol] + 2 H+ [periplasm] + Thiosulfate [periplasm] => 2-Demethylmenaquinone 8 [cytosol] + Hydrogen sulfide [periplasm] + 2 H+ [cytosol] + Sulfite [periplasm] | several | - | NL_bin_2_GM001933 | -
NADH dehydrogenase (demethylmenaquinone-8 & 3 protons) (periplasm) | 2-Demethylmenaquinone 8 [cytosol] + 4 H+ [cytosol] + NADH [cytosol] => 2-Demethylmenaquinol 8 [cytosol] + 3 H+ [periplasm] + NAD+ [cytosol] | several | 1.6.5.3 | - | -
Thiosulfate Dehydrogenase ubiquinone 8  periplasm | 2 H+ [periplasm] + Ubiquinol-8 [cytosol] + Thiosulfate [periplasm] => Hydrogen sulfide [periplasm] + 2 H+ [cytosol] + Ubiquinone-8 [cytosol] + Sulfite [periplasm] | several | - | NL_bin_2_GM001933 | -
NAD(P) transhydrogenase (periplasm) | 2 H+ [periplasm] + NADH [cytosol] + NADP+ [cytosol] => 2 H+ [cytosol] + NAD+ [cytosol] + NADPH [cytosol] | several | 1.6.1.1 | NL_bin_2_GM000733 or (NL_bin_2_GM000731 and NL_bin_2_GM000733) | -
Thioredoxin reductase (NADPH) | H+ + NADPH + Oxidized thioredoxin => NADP+ + Reduced thioredoxin | cytosol | 1.6.4.5, 1.8.1.9 | NL_bin_2_GM000815 or NL_bin_2_GM000816 or NL_bin_2_GM002262 | -